Hyphomicrobium-nitrativorans (paromita98/RECONSTRUCTION-OF-GENOME-SCALE-METABOLIC-MODEL): Escherichia coli serotype O:85/Salmonella enterica serotype O:17 O antigen biosynthesis
Organism: Hyphomicrobium nitrativorans
3 reactions.

1. UDP-N-acetyl-D-glucosamine 2-epimerase, EC 5.1.3.14
   H2O + UDP-N-acetylglucosamine → UDP + N-Acetyl-D-mannosamine  (cytosol)
   KEGG R00414; MetaNetX MNXR105025

2. UDP-N-acetyl-D-glucosamine 2-epimerase, EC 5.1.3.14
   UDP-N-acetylglucosamine ⇌ UDP-N-acetyl-D-mannosamine  (cytosol)
   MetaNetX MNXR105024

3. N-acetyl-D-mannosamine N-acetylmannosaminohydrolase, EC 5.1.3.14
   H2O + UDP-N-acetyl-D-mannosamine → UDP + N-Acetyl-D-mannosamine  (cytosol)
   MetaNetX MNXR107680